Vitamin B2 metabolism in Streptococcus pneumoniae SPAR55
Subsystem of AGORA2 Streptococcus pneumoniae SPAR55, a genome-scale metabolic model of Streptococcus pneumoniae SPAR55, version 2.01. It holds 11 reactions and 11 genes.

1. 3,4-Dihydroxy-2-butanone-4-phosphate synthase (DB4PS), EC 4.1.99.12
   D-ribulose 5-phosphate(2-) => 3,4-dihydroxy-2-butanone 4-phosphate + Formate + H+  (cytosol)
   Genes: 1159211.3.122_6.peg

2. riboflavin synthase (RBFSa), EC 2.5.1.9
   4-(1-D-Ribitylamino)-5-aminouracil + 3,4-dihydroxy-2-butanone 4-phosphate => 6,7-Dimethyl-8-(1-D-ribityl)lumazine + 2 H2O + phosphate  (cytosol)
   Genes: 1159211.3.121_8.peg

3. riboflavin synthase (RBFSb), EC 2.5.1.9
   2 6,7-Dimethyl-8-(1-D-ribityl)lumazine => 4-(1-D-Ribitylamino)-5-aminouracil + Riboflavin  (cytosol)
   Genes: 1159211.3.123_10.peg

4. Riboflavin Kinase (RBFK), EC 2.7.1.26
   ATP + Riboflavin => ADP + FMN + H+  (cytosol)
   Genes: 1159211.3."1504_17_19.peg or 1159211.3.1505_17_19".peg

5. FMN Adenylyltransferase (FMNAT), EC 2.7.7.2
   ATP + FMN + H+ => FAD + Diphosphate  (cytosol)
   Genes: 1159211.3."1504_17_19.peg or 1159211.3.1505_17_19".peg

6. diaminohydroxyphosphoribosylaminopryrimidine deaminase (25drapp) (DHPPDA2), EC 3.5.4.26
   2,5-Diamino-6-(ribosylamino)-4-(3H)-pyrimidinone 5-phosphate + H2O + H+ => 5-Amino-6-(5-phosphoribosylamino)uracil + Ammonium  (cytosol)
   Genes: 1159211.3.124_2_5.peg

7. 5-amino-6-(5-phosphoribosylamino)uracil reductase (APRAUR), EC 1.1.1.193
   5-Amino-6-(5-phosphoribosylamino)uracil + H+ + NADPH => 5-Amino-6-(5-phosphoribitylamino)uracil + NADP+  (cytosol)
   Genes: 1159211.3.124_2_5.peg

8. Ferroxidase (FERO), EC 1.16.3.1
   4 Fe2+ + 4 H+ + O2 => 4 Fe3+ + 2 H2O  (cytosol)
   Genes: SPAR55_RS10160

9. GTP cyclohydrolase II (GTPCII), EC 3.5.4.25
   GTP + 3 H2O => 2,5-Diamino-6-hydroxy-4-(5-phosphoribosylamino)-pyrimidine + Formate + 2 H+ + Diphosphate  (cytosol)
   Genes: 1159211.3.122_6.peg

10. diaminohydroxyphosphoribosylaminopyrimidine deaminase (DHPPDA), EC 3.5.4.26
   2,5-Diamino-6-hydroxy-4-(5-phosphoribosylamino)-pyrimidine + H2O + H+ => 5-Amino-6-(5-phosphoribosylamino)uracil + Ammonium  (cytosol)
   Genes: SPAR55_RS03980 and SPAR55_RS03980

11. GTP diphosphokinase (GTPDPK), EC 2.7.6.5
   ATP + GTP => AMP + Guanosine 3-diphosphate 5-triphosphate + H+  (cytosol)
   Genes: (SPAR55_RS10955 or SPAR55_RS10950) or SPAR55_RS10610

Genes: 1159211.3.124_2_5.peg, 1159211.3.122_6.peg, SPAR55_RS03980, SPAR55_RS10160, 1159211.3."1504_17_19.peg, 1159211.3.1505_17_19".peg, SPAR55_RS10955, SPAR55_RS10950, SPAR55_RS10610, 1159211.3.121_8.peg, 1159211.3.123_10.peg